wProt1_new (hongzhonglu/digital_cell_course): genome-scale metabolic model of Saccharomyces cerevisiae S288C
File wProt1_new.xml in the GitHub repository hongzhonglu/digital_cell_course.

The model has 8032 reactions, 4152 metabolites and 1127 genes. Metabolites by compartment: cytosol 2022, mitochondrion 352, erm 311, extracellular space 251, lp 215, ce 185, er 158, mitochondrial membrane 145, compartment p 134, nucleus 88, vm 86, gm 79, Golgi apparatus 69, vacuole 57.
The model file names no subsystems; reactions are grouped by the subsystem or pathway that their identifiers have in BiGG, VMH, KEGG or MetaCyc, so a group may be only a fragment of its pathway.

Subsystems (reactions, genes):
- Transport: 4660, 561
- Reactions with no subsystem: 2897, 969
- Exchange and demand reactions: 475, 0

Biomass reaction biomass pseudoreaction: 57.4255 ATP + 57.4255 H2O + lipid + 0.00099 riboflavin + 0.02 sulphate + 1e-06 heme a + protein + carbohydrate + RNA + DNA => 57.4255 ADP + biomass + 57.4255 H+ + 57.4255 phosphate